redball (asaldivar93/haematococcus_lacustris): G_Pyruvate metabolism;Glyoxylate metabolism
Organism: an organism or community that the file does not name
3 reactions and 2 genes.

1. (FeFe)-hydrogenase, chloroplast (HYDAh), EC 1.12.7.2, 1.12.99.-
   2 Reduced ferredoxin + 2 H+ <=> 2 Oxidized ferredoxin + H2  (chloroplast)
   Genes: KAJ9523664.1 or KAJ9523937.1

2. (FeFe)-hydrogenase, cytoplasm (HYDA), EC 1.12.7.2, 1.12.99.-
   2 Reduced ferredoxin + 2 H+ <=> 2 Oxidized ferredoxin + H2  (cytoplasm)
   Genes: KAJ9523664.1 or KAJ9523937.1

3. (FeFe)-hydrogenase, mitochondria (HYDAm), EC 1.12.7.2, 1.12.99.-
   2 Reduced ferredoxin + 2 H+ <=> 2 Oxidized ferredoxin + H2  (mitochondrion)
   Genes: KAJ9523664.1 or KAJ9523937.1